C_difficile_630 (cumbof/muODE): 2,4,5-trichlorophenoxyacetate degradation
Organism: an organism or community that the file does not name
3 reactions and 1 gene.

1. 3-oxoadipate:NAD+ oxidoreductase, EC 1.3.1.32
   H+ + NADH + Maleylacetate → NAD + 3-Oxoadipate  (cytosol)
   Genes: NC_009089_1_594
   KEGG R02988; MetaNetX MNXR107871

2. 3-oxoadipate:NADP+ oxidoreductase, EC 1.3.1.32
   H+ + NADPH + Maleylacetate → NADP + 3-Oxoadipate  (cytosol)
   Genes: NC_009089_1_594
   KEGG R02989; MetaNetX MNXR107872

3. maleylacetate reductase, EC 1.3.1.32
   H+ + NADH + 5-Methylmaleylacetate → NAD + 2-Methyl-3-oxoadipate  (cytosol)
   Genes: NC_009089_1_594